L_lactis_NZ9000 (DriesClose/Validation-PaRMMoSaHN): (5Z)-dodecenoate biosynthesis I
Organism: an organism or community that the file does not name
45 reactions and 6 genes.

- H+ + NADH + (2E)-Dodecenoyl-[acp] -> NAD + Dodecanoyl-ACP in the cytosol. Dodecanoyl-[acyl-carrier protein]:malonyl-CoA C-acyltransferase(decarboxylating, oxoacyl- and enoyl-reducing) (EC 1.3.1.9), encoded by KDHFCO_02875 or KDHFCO_09475.
- H+ + Dodecanoyl-ACP + Malonyl-acyl-carrierprotein- -> CO2 + 3-oxotetradecanoyl-acp + ACP in the cytosol. dodecanoyl-[acyl-carrier-protein]:malonyl-[acyl-carrier-protein] C-acyltransferase (decarboxylating) (EC 2.3.1.180), encoded by KDHFCO_09245 or KDHFCO_09265 or KDHFCO_09475.
- (R)-3-Hydroxybutanoyl-[acyl-carrier protein] -> H2O + But-2-enoyl-[acyl-carrier protein] in the cytosol. (3R)-3-Hydroxybutanoyl-[acyl-carrier-protein] hydro-lyase (EC 4.2.1.59, 4.2.1.58, 4.2.1.60, 4.2.1.61), encoded by KDHFCO_02870 or KDHFCO_09235.
- H+ + NADH + But-2-enoyl-[acyl-carrier protein] -> NAD + Butyryl-ACP in the cytosol. Butyryl-[acyl-carrier protein]:malonyl-CoA C-acyltransferase(decarboxylating, oxoacyl- and enoyl-reducing) (EC 1.3.1.9), encoded by KDHFCO_02875 or KDHFCO_09475.
- H+ + Butyryl-ACP + Malonyl-acyl-carrierprotein- -> CO2 + 3-Oxohexanoyl-[acp] + ACP in the cytosol. butyryl-[acyl-carrier protein]:malonyl-[acyl-carrier-protein] C-acyltransferase (decarboxylating) (EC 2.3.1.180), encoded by KDHFCO_09245 or KDHFCO_09265 or KDHFCO_09475.
- (R)-3-Hydroxyacyl-[acyl-carrier protein] <-> H2O + But-2-enoyl-[acyl-carrier protein] in the cytosol. 3-hydroxyacyl-[acyl-carrier-protein] dehydratase (n-C4:0) (EC 4.2.1.59, 4.2.1.58, 4.2.1.60, 4.2.1.61), encoded by KDHFCO_02870 or KDHFCO_09235.
- D-3-Hydroxyhexanoyl-[acp] <-> H2O + (2E)-Hexenoyl-[acp] in the cytosol. (3R)-3-Hydroxybutanoyl-[acyl-carrier-protein] hydro-lyase (EC 4.2.1.59, 4.2.1.58, 4.2.1.60, 4.2.1.61), encoded by KDHFCO_02870 or KDHFCO_09235 or KDHFCO_09475.
- H+ + NADH + (2E)-Hexenoyl-[acp] -> NAD + Hexanoyl-ACP in the cytosol. Hexanoyl-[acyl-carrier protein]:malonyl-CoA C-acyltransferase(decarboxylating, oxoacyl- and enoyl-reducing) (EC 1.3.1.9), encoded by KDHFCO_02875 or KDHFCO_09475.
- H+ + Hexanoyl-ACP + Malonyl-acyl-carrierprotein- -> CO2 + 3-oxooctanoyl-acp + ACP in the cytosol. hexanoyl-[acyl-carrier protein]:malonyl-[acyl-carrier-protein] C-acyltransferase (decarboxylating) (EC 2.3.1.180), encoded by KDHFCO_09245 or KDHFCO_09265 or KDHFCO_09475.
- R-3-hydroxypalmitoyl-acyl-carrierprotein- <-> H2O + (2E)-Hexadecenoyl-[acp] in the cytosol. (3R)-3-Hydroxypalmitoyl-[acyl-carrier-protein] hydro-lyase (EC 4.2.1.59, 4.2.1.58, 4.2.1.60, 4.2.1.61), encoded by KDHFCO_02870 or KDHFCO_09235 or KDHFCO_09475.
- H+ + NADH + (2E)-Hexadecenoyl-[acp] -> NAD + hexadecanoyl-acp in the cytosol. Hexadecanoyl-[acyl-carrier protein]:malonyl-CoA C-acyltransferase(decarboxylating, oxoacyl- and enoyl-reducing) (EC 1.3.1.9), encoded by KDHFCO_02875 or KDHFCO_09475.
- H+ + NADH + (2E)-Hexadecenoyl-[acp] -> NAD + Palmitoyl-ACP in the cytosol. trans hexadecenoyl-[acp] reductase (EC 1.3.1.9), encoded by KDHFCO_02875.
- H+ + Malonyl-acyl-carrierprotein- + Palmitoyl-ACP -> CO2 + ACP + 3-Oxooctadecanoyl-[acyl-carrier protein] in the cytosol. 3-oxoacyl-[acyl-carrier-protein] synthase (n-C18:0) (EC 2.3.1.179, 2.3.1.41), encoded by KDHFCO_09245.
- (R)-3-Hydroxydecanoyl-[acyl-carrier protein] <-> H2O + (2E)-Decenoyl-[acp] in the cytosol. (3R)-3-Hydroxybutanoyl-[acyl-carrier-protein] hydro-lyase (EC 4.2.1.59, 4.2.1.58, 4.2.1.60, 4.2.1.61), encoded by KDHFCO_02870 or KDHFCO_09235 or KDHFCO_09475.
- H+ + NADH + (2E)-Decenoyl-[acp] -> NAD + Decanoyl-ACP in the cytosol. Decanoyl-[acyl-carrier protein]:malonyl-CoA C-acyltransferase(decarboxylating, oxoacyl- and enoyl-reducing) (EC 1.3.1.9), encoded by KDHFCO_02875 or KDHFCO_09475.
- H+ + Decanoyl-ACP + Malonyl-acyl-carrierprotein- -> CO2 + 3-oxododecanoyl-acp + ACP in the cytosol. Decanoyl-[acyl-carrier protein]:malonyl-[acyl-carrier-protein] C-acyltransferase (decarboxylating) (EC 2.3.1.180), encoded by KDHFCO_09245 or KDHFCO_09265 or KDHFCO_09475.
- (R)-3-Hydroxyoctanoyl-[acyl-carrier protein] -> H2O + (2E)-Octenoyl-[acp] in the cytosol. (3R)-3-Hydroxybutanoyl-[acyl-carrier-protein] hydro-lyase (EC 4.2.1.59, 4.2.1.58, 4.2.1.60, 4.2.1.61), encoded by KDHFCO_02870 or KDHFCO_09235 or KDHFCO_09475.
- H+ + NADH + (2E)-Octenoyl-[acp] -> NAD + Octanoyl-ACP in the cytosol. Octanoyl-[acyl-carrier protein]:malonyl-CoA C-acyltransferase(decarboxylating, oxoacyl- and enoyl-reducing) (EC 1.3.1.9), encoded by KDHFCO_02875 or KDHFCO_09475.
- H+ + Octanoyl-ACP + Malonyl-acyl-carrierprotein- -> CO2 + 3-oxodecanoyl-acp + ACP in the cytosol. Octanoyl-[acyl-carrier protein]:malonyl-[acyl-carrier-protein] C-acyltransferase (decarboxylating) (EC 2.3.1.180), encoded by KDHFCO_09245 or KDHFCO_09265 or KDHFCO_09475.
- HMA <-> H2O + (2E)-Tetradecenoyl-[acp] in the cytosol. (3R)-3-Hydroxypalmitoyl-[acyl-carrier-protein] hydro-lyase (EC 4.2.1.59, 4.2.1.58, 4.2.1.60, 4.2.1.61), encoded by KDHFCO_02870 or KDHFCO_09235 or KDHFCO_09475.
- H+ + NADH + (2E)-Tetradecenoyl-[acp] -> NAD + Myristoyl-ACP in the cytosol. Tetradecanoyl-[acyl-carrier protein]:malonyl-CoA C-acyltransferase(decarboxylating, oxoacyl- and enoyl-reducing) (EC 1.3.1.9), encoded by KDHFCO_02875 or KDHFCO_09475.
- H+ + Myristoyl-ACP + Malonyl-acyl-carrierprotein- -> CO2 + 3-oxohexadecanoyl-acp + ACP in the cytosol. Tetradecanoyl-[acyl-carrier protein]:malonyl-[acyl-carrier-protein] C-acyltransferase (decarboxylating) (EC 2.3.1.180), encoded by KDHFCO_09245 or KDHFCO_09265 or KDHFCO_09475.
- H+ + NADH + trans-2,3-Dehydroacyl-[acyl-carrier protein] -> NAD + Acyl-[acyl-carrier protein] in the cytosol. acyl-[acyl-carrier-protein]:NAD+ oxidoreductase (EC 1.3.1.9), encoded by KDHFCO_02875.
- R-3-hydroxypalmitoyl-acyl-carrierprotein- <-> H2O + 2-Hexadecenoyl-[acyl-carrier protein] in the cytosol. (3R)-3-Hydroxypalmitoyl-[acyl-carrier protein] hydro-lyase (EC 4.2.1.59, 4.2.1.58, 4.2.1.60, 4.2.1.61), encoded by KDHFCO_02870 or KDHFCO_09235.
- H+ + NADH + (2E)-Octadecenoyl-[acp] -> NAD + Stearoyl-[acyl-carrier protein] in the cytosol. rxn07579 (EC 1.3.1.9), encoded by KDHFCO_02875.
- (R)-3-hydroxy-cis-dodec-5-enoyl-[acyl-carrier protein] -> H2O + trans-3-cis-5-dodecenoyl-[acyl-carrier protein] in the cytosol. 3-hydroxyacyl-[acyl-carrier-protein] dehydratase (n-C12:1) (EC 4.2.1.59, 4.2.1.58, 4.2.1.60, 4.2.1.61), encoded by KDHFCO_02870 or KDHFCO_09235.
- H+ + NADH + trans-3-cis-5-dodecenoyl-[acyl-carrier protein] <-> NAD + cis-dodec-5-enoyl-[acyl-carrier protein] in the cytosol. enoyl-[acyl-carrier-protein] reductase (NADH) (n-C12:1) (EC 1.3.1.9), encoded by KDHFCO_02875.
- H+ + Malonyl-acyl-carrierprotein- + cis-dodec-5-enoyl-[acyl-carrier protein] -> CO2 + ACP + 3-oxo-cis-myristol-7-eoyl-[acyl-carrier protein] in the cytosol. 3-oxoacyl-[acyl-carrier-protein] synthase (n-C14:1) (EC 2.3.1.179, 2.3.1.41), encoded by KDHFCO_09245.
- (R)-3-hydroxy-cis-myristol-7-eoyl-[acyl-carrier protein] -> H2O + trans-3-cis-7-myristoleoyl-[acyl-carrier protein] in the cytosol. 3-hydroxyacyl-[acyl-carrier-protein] dehydratase (n-C14:1) (EC 4.2.1.59, 4.2.1.58, 4.2.1.60, 4.2.1.61), encoded by KDHFCO_02870 or KDHFCO_09235.
- H+ + NADH + trans-3-cis-7-myristoleoyl-[acyl-carrier protein] <-> NAD + Tetradecenoyl-ACP in the cytosol. enoyl-[acyl-carrier-protein] reductase (NADH) (n-C14:1) (EC 1.3.1.9), encoded by KDHFCO_02875.
- H+ + Malonyl-acyl-carrierprotein- + Tetradecenoyl-ACP -> CO2 + ACP + 3-oxo-cis-palm-9-eoyl-[acyl-carrier protein] in the cytosol. 3-oxoacyl-[acyl-carrier-protein] synthase (n-C16:1) (EC 2.3.1.179, 2.3.1.41), encoded by KDHFCO_09245.
- (R)-3-hydroxy-cis-palm-9-eoyl-[acyl-carrier protein] -> H2O + trans-3-cis-9-palmitoleoyl-[acyl-carrier protein] in the cytosol. 3-hydroxyacyl-[acyl-carrier-protein] dehydratase (n-C16:1) (EC 4.2.1.59, 4.2.1.58, 4.2.1.60, 4.2.1.61), encoded by KDHFCO_02870 or KDHFCO_09235.
- H+ + NADH + trans-3-cis-9-palmitoleoyl-[acyl-carrier protein] <-> NAD + Hexadecenoyl-ACP in the cytosol. enoyl-[acyl-carrier-protein] reductase (NADH) (n-C16:1) (EC 1.3.1.9), encoded by KDHFCO_02875.
- H+ + Malonyl-acyl-carrierprotein- + Hexadecenoyl-ACP -> CO2 + ACP + 3-oxo-cis-vacc-11-enoyl-[acyl-carrier protein] in the cytosol. 3-oxoacyl-[acyl-carrier-protein] synthase (n-C18:1) (EC 2.3.1.179, 2.3.1.41), encoded by KDHFCO_09245.
- R-3-Hydroxyoctadecanoyl-acyl-carrierprotein- -> H2O + trans-octadec-2-enoyl-[acyl-carrier protein] in the cytosol. 3-hydroxyacyl-[acyl-carrier-protein] dehydratase (n-C18:0) (EC 4.2.1.59, 4.2.1.58, 4.2.1.60, 4.2.1.61), encoded by KDHFCO_02870 or KDHFCO_09235.
- (R)-3-hydroxy-cis-vacc-11-enoyl-[acyl-carrier protein] -> H2O + trans-3-cis-11-vacceoyl-[acyl-carrier protein] in the cytosol. 3-hydroxyacyl-[acyl-carrier-protein] dehydratase (n-C18:1) (EC 4.2.1.59, 4.2.1.58, 4.2.1.60, 4.2.1.61), encoded by KDHFCO_02870 or KDHFCO_09235.
- H+ + NADH + trans-3-cis-11-vacceoyl-[acyl-carrier protein] <-> NAD + Octadecenoyl-ACP in the cytosol. enoyl-[acyl-carrier-protein] reductase (NADH) (n-C18:1) (EC 1.3.1.9), encoded by KDHFCO_02875.
- H+ + Malonyl-acyl-carrierprotein- + cis-dec-3-enoyl-[acyl-carrier protein] -> CO2 + ACP + 3-oxo-cis-dodec-5-enoyl-[acyl-carrier protein] in the cytosol. 3-oxoacyl-[acyl-carrier-protein] synthase (n-C12:1) (EC 2.3.1.179, 2.3.1.41), encoded by KDHFCO_09245.
- 12 H+ + 8 NADPH + 4 Malonyl-acyl-carrierprotein- + Iso-C6:0 ACP -> 4 H2O + 4 CO2 + 8 NADP + 4 ACP + Iso-C14:0 ACP in the cytosol. b-ketoacyl synthetase (Iso-C14:0) (EC 2.3.1.179, 2.3.1.41), encoded by KDHFCO_09245.
- 12 H+ + 8 NADPH + 4 Malonyl-acyl-carrierprotein- + Iso-C7:0 ACP -> 4 H2O + 4 CO2 + 8 NADP + 4 ACP + iso-C15:0 ACP in the cytosol. b-ketoacyl synthetase (Iso-C15:0) (EC 2.3.1.179, 2.3.1.41), encoded by KDHFCO_09245.
- 15 H+ + 10 NADPH + 5 Malonyl-acyl-carrierprotein- + Fatty Acid (n-C5:0 ACP) -> 5 H2O + 5 CO2 + 10 NADP + 5 ACP + pentadecanoyl-ACP (n-C15:0ACP) in the cytosol. b-ketoacyl synthetase (C15:0) (EC 2.3.1.179, 2.3.1.41), encoded by KDHFCO_09245.
- 15 H+ + 10 NADPH + 5 Malonyl-acyl-carrierprotein- + Iso-C6:0 ACP -> 5 H2O + 5 CO2 + 10 NADP + 5 ACP + Iso-C16:0 ACP in the cytosol. b-ketoacyl synthetase (Iso-C16:0) (EC 2.3.1.179, 2.3.1.41), encoded by KDHFCO_09245.
- 18 H+ + 12 NADPH + 6 Malonyl-acyl-carrierprotein- + Fatty Acid (n-C5:0 ACP) -> 6 H2O + 6 CO2 + 12 NADP + 6 ACP + heptadecanoyl-ACP (n-C17:0ACP) in the cytosol. b-ketoacyl synthetase (C17:0) (EC 2.3.1.179, 2.3.1.41), encoded by KDHFCO_09245.
- H+ + Malonyl-acyl-carrierprotein- -> CO2 + Acetyl-ACP in the cytosol. MALONYL-ACPDECARBOX-RXN (EC 2.3.1.179, 2.3.1.41), encoded by KDHFCO_09245.
- H+ + Malonyl-acyl-carrierprotein- + Acetyl-ACP -> CO2 + Acetoacetyl-ACP + ACP in the cytosol. Acyl-[acyl-carrier-protein]:malonyl-[acyl-carrier-protein] C-acyltransferase (decarboxylating) (EC 2.3.1.180), encoded by KDHFCO_09245 or KDHFCO_09265 or KDHFCO_09475.